Cardiolipin Biosynthesis CL(a-13:0/17:0/a-17:0/i-19:0) (SMP0224321)

Organism: Homo sapiens
Category: Metabolite Pathway / Metabolic

Summary:
Cardiolipin (CL) is an important component of the inner mitochondrial membrane where it constitutes about 20% of the total lipid composition. It is essential for the optimal function of numerous enzymes that are involved in mitochondrial energy metabolism (Wikipedia). Cardiolipin biosynthesis occurs mainly in the mitochondria, but there also exists an alternative synthesis route for CDP-diacylglycerol that takes place in the endoplasmic reticulum. This second route may supplement this pathway. All membrane-localized enzymes are coloured dark green in the image. First, dihydroxyacetone phosphate (or glycerone phosphate) from glycolysis is used by the cytosolic enzyme glycerol-3-phosphate dehydrogenase [NAD(+)] to synthesize sn-glycerol 3-phosphate. Second, the mitochondrial outer membrane enzyme glycerol-3-phosphate acyltransferase esterifies an acyl-group to the sn-1 position of sn-glycerol 3-phosphate to form 1-acyl-sn-glycerol 3-phosphate (lysophosphatidic acid or LPA). Third, the enzyme 1-acyl-sn-glycerol-3-phosphate acyltransferase converts LPA into phosphatidic acid (PA or 1,2-diacyl-sn-glycerol 3-phosphate) by esterifying an acyl-group to the sn-2 position of the glycerol backbone. PA is then transferred to the inner mitochondrial membrane to continue cardiolipin synthesis. Fourth, magnesium-dependent phosphatidate cytidylyltransferase catalyzes the conversion of PA into CDP-diacylglycerol. Fifth, CDP-diacylglycerol--glycerol-3-phosphate 3-phosphatidyltransferase synthesizes phosphatidylglycerophosphate (PGP). Sixth, phosphatidylglycerophosphatase and protein-tyrosine phosphatase dephosphorylates PGP to form phosphatidylglycerol (PG). Last, cardiolipin synthase catalyzes the synthesis of cardiolipin by transferring a phosphatidyl group from a second CDP-diacylglycerol to PG. It requires a divalent metal cation cofactor.

Proteins:
Glycerol-3-phosphate dehydrogenase [NAD(+)], cytoplasmic (GPD1, P21695); 1-Acyl-sn-glycerol-3-phosphate acyltransferase epsilon (AGPAT5, Q9NUQ2); Phosphatidate cytidylyltransferase 2 (CDS2, O95674); CDP-diacylglycerol--glycerol-3-phosphate 3-phosphatidyltransferase, mitochondrial (PGS1, Q32NB8); Phosphatidylglycerophosphatase and protein-tyrosine phosphatase 1 (PTPMT1, Q8WUK0); Cardiolipin synthase (CRLS1, Q9UJA2); Glycerol-3-phosphate acyltransferase

Genes in the diagram:
GPAM

Metabolites:
Anteisotridecanoyl-CoA; CDP-DG(a-17:0/i-19:0); Coenzyme A; Cytidine monophosphate; Cytidine triphosphate; Dihydroxyacetone phosphate; Glycerol 3-phosphate; Heptadecanoyl-CoA; Hydrogen Ion; LysoPA(a-13:0/0:0); NAD; NADH; PG(16:0/16:0); Phosphate; Pyrophosphate; Water

Reactions among these elements:
1. Dihydroxyacetone phosphate + NADH => Glycerol 3-phosphate + NAD; catalyst: Glycerol-3-phosphate dehydrogenase [NAD(+)], cytoplasmic (GPD1)
2. Anteisotridecanoyl-CoA + Glycerol 3-phosphate => Coenzyme A + LysoPA(a-13:0/0:0); catalyst: Glycerol-3-phosphate acyltransferase (GPAM)

References:
PMID 16678169, PMID 21173190, PMID 22409430, PMID 18238778, PMID 16460752, PMID 24549054, PMID 7772607, PMID 14702039, PMID 17974005